iAK888 (pwendering/respiration_modelling): Lipopolysaccharide biosynthesis
Organism: an organism or community that the file does not name
5 reactions and 7 genes.

reaction | equation | compartment | EC | gene rule | PMID
Ar0559: acyl-acyl-carrier-protein)-UDP-N-acetylglucosamine O-acyltransferase | UDP-N-acetyl-D-glucosamine + (R)-3-hydroxymyristoyl-ACP <=> acyl-carrier-protein + UDP-3-O-(3-hydroxymyristoyl)-N-acetylglucosamine | cytoplasm | 2.3.1.129 | (SPLC1_S310280 and SPLC1_S102770) or (SPLC1_S430300 and SPLC1_S102770) | -
Ar0560: UDP-3-O-acyl-N-acetylglucosamine deacetylase | H2O + UDP-3-O-(3-hydroxymyristoyl)-N-acetylglucosamine => acetate + UDP-3-O-(3-hydroxytetradecanoyl)-D-glucosamine | cytoplasm | 3.5.1.108 | SPLC1_S310300 | -
Ar0561: UDP-3-O-(3-hydroxymyristoyl)glucosamine N-acetyltransferase | (R)-3-hydroxymyristoyl-ACP + UDP-3-O-(3-hydroxytetradecanoyl)-D-glucosamine => H+ + acyl-carrier-protein + UDP-2,3-bis(3-hydroxymyristoyl)glucosamine | cytoplasm | 2.3.1.191 | SPLC1_S130550 | -
Ar0562: UDP-3-O-(3-hydroxymyristoyl) N-acetylglucosamine deacetylase | H2O + UDP-2,3-bis(3-hydroxymyristoyl)glucosamine => 2 H+ + UMP + 2,3-bis(3-hydroxymyristoyl)-beta-D-glucosaminyl-1-phosphate | cytoplasm | 3.6.1.54 | - | -
Ar0563: lipid A disaccharide synthase | UDP-2,3-bis(3-hydroxymyristoyl)glucosamine + 2,3-bis(3-hydroxymyristoyl)-beta-D-glucosaminyl-1-phosphate => H+ + UDP + lipid-A-disaccharide | cytoplasm | 2.4.1.182 | SPLC1_S310270 or SPLC1_S202860 | -

Genes: SPLC1_S310280, SPLC1_S102770, SPLC1_S430300, SPLC1_S310300, SPLC1_S130550, SPLC1_S310270, SPLC1_S202860